Path2Models BMID000000142787: Galactose metabolism
Organism: Listeria monocytogenes serotype 4a (strain L99)
12 reactions and 18 genes.
The model assigns no subsystems; reactions are grouped by the KEGG pathway of their KEGG reaction, so a group may be only a fragment of its pathway. Arrows are two-way because the pipeline did not curate directions.

reaction | equation | compartment | EC | gene rule | PMID
alpha-D-Glucose 1-phosphate 1,6-phosphomutase | alpha-D-glucose 6-phosphate(2-) ⇌ alpha-D-glucose 1-phosphate(2-) | intracellular | 5.4.2.10, 5.4.2.2, 5.4.2.5, 5.4.2.6, 5.4.2.8 | lmo4a_2477 | -
UTP:alpha-D-glucose-1-phosphate uridylyltransferase | H(+) + diphosphate(3-) + UDP-D-glucose(2-) ⇌ H(+) + UTP (3-) + alpha-D-glucose 1-phosphate(2-) | intracellular | 2.7.7.9 | lmo4a_1086 | -
UTP:D-Tagatose 6-phosphate 1-phosphotransferase | 2 H(+) + D-tagatose 1,6-bisphosphate + UDP ⇌ UTP (3-) + D-tagatofuranose 6-phosphate(2-) | intracellular | 2.7.1.11 | lmo4a_1627 | -
ATP:D-tagatose-6-phosphate 1-phosphotransferase | H(+) + D-tagatose 1,6-bisphosphate + ADP ⇌ ATP + D-tagatofuranose 6-phosphate(2-) | intracellular | 2.7.1.11, 2.7.1.144, 2.7.1.145, 2.7.1.56 | lmo4a_1627 | -
CTP:D-Tagatose 6-phosphate 1-phosphotransferase | 2 H(+) + D-tagatose 1,6-bisphosphate + CDP ⇌ CTP(3-) + D-tagatofuranose 6-phosphate(2-) | intracellular | 2.7.1.11 | lmo4a_1627 | -
ITP:D-Tagatose 6-phosphate 1-phosphotransferase | 2 H(+) + D-tagatose 1,6-bisphosphate + IDP ⇌ ITP(3-) + D-tagatofuranose 6-phosphate(2-) | intracellular | 2.7.1.11 | lmo4a_1627 | -
ATP:alpha-D-glucose 6-phosphotransferase | H(+) + alpha-D-glucose 6-phosphate(2-) + ADP ⇌ ATP + alpha-D-glucose | intracellular | 2.7.1.1, 2.7.1.2 | lmo4a_1395 | -
alpha-D-Glucose 6-phosphate phosphohydrolase | H2O + alpha-D-glucose 6-phosphate(2-) ⇌ phosphate + alpha-D-glucose | intracellular | 3.1.3.9 | lmo4a_1395 | -
Protein-N(pai)-phosphohistidine:sugar N(pai)-phosphotransferase | 2 H(+) + galactitol 1-phosphate + Protein histidine ⇌ galactitol + Protein N(pi)-phospho-L-histidine | intracellular | 2.7.1.69 | lmo4a_0510 or lmo4a_0514 or lmo4a_0515 or lmo4a_2154 or lmo4a_2155 or lmo4a_2156 or lmo4a_2729 or lmo4a_2730 or lmo4a_2731 | -
D-tagatose 1,6-bisphosphate D-glyceraldehyde-3-phosphate-lyase (glycerone-phosphate-forming) | D-tagatose 1,6-bisphosphate ⇌ D-glyceraldehyde 3-phosphate + glycerone phosphate | intracellular | 4.1.2.40 | lmo4a_0554 | -
sucrose glucohydrolase | sucrose + H2O ⇌ beta-D-fructofuranose + D-glucopyranose | intracellular | 3.2.1.10, 3.2.1.20, 3.2.1.26, 3.2.1.48 | lmo4a_0199 or lmo4a_0200 or lmo4a_0280 | -
UDP-glucose 4-epimerase | UDP-D-glucose(2-) ⇌ UDP-alpha-D-galactose | intracellular | 5.1.3.2 | lmo4a_2479 | -